Glutathione metabolism in Staphylococcus aureus M0288
Subsystem of AGORA2 Staphylococcus aureus M0288, a genome-scale metabolic model of Staphylococcus aureus M0288, version 2.01. It holds 6 reactions and 4 genes.

- L-3-Cyanoalanine + L-glutamate + H+ ⇌ gamma-Glutamyl-beta-cyanoalanine + H2O in the cytosol. (5-Glutamyl)-peptide:amino-acid 5-glutamyltransferase (EC 2.3.2.2), encoded by B960_RS16365. MetaNetX MNXR74185.
- L-3-Cyanoalanine + L-glutamate + 2 H+ → gamma-Glutamyl-3-aminopropiononitrile + CO2 + H2O in the cytosol. (5-Glutamyl)-peptide:amino-acid 5-glutamyltransferase (EC 2.3.2.2), encoded by B960_RS16365. MetaNetX MNXR79647.
- L-cysteinylglycine + H2O → L-cysteine + Glycine in the cytosol. Alanyl Aminopeptidase (Cys-Gly) (EC 3.4.11.1, 3.4.11.2, 3.4.11.23, 3.4.13.-, 3.4.13.18), encoded by B960_RS11385 or B960_RS06160 or B960_RS09370. Rhea 28786; KEGG R00899; MetaNetX MNXR95828.
- ATP + L-cysteine + L-glutamate → ADP + gamma-L-Glutamyl-L-cysteine + H+ + phosphate in the cytosol. Gamma-Glutamylcysteine Synthetase (EC 6.3.2.2), no gene assigned. Rhea 13288; KEGG R00894; MetaNetX MNXR100074.
- ATP + gamma-L-Glutamyl-L-cysteine + Glycine → ADP + Reduced glutathione + H+ + phosphate in the cytosol. Glutathione Synthetase (EC 6.3.2.3), no gene assigned. Rhea 13560; KEGG R00497; MetaNetX MNXR100450.
- L-cysteinylglycine + L-glutamate → Reduced glutathione + H2O in the cytosol. Gamma-glutamyltransferase (EC 2.3.2.2), encoded by B960_RS16365. MetaNetX MNXR31648.